tarmodssss (hongzhonglu/AlphaGEM): Fructose and mannose metabolism
Organism: Saccharomyces cerevisiae S288C
11 reactions and 8 genes.

reaction | equation | compartment | EC | gene rule | PMID
D-sorbitol dehydrogenase (D-fructose producing) | D-glucitol + NAD => D-fructose + H+ + NADH | cytosol | 1.1.1.14 | P36624 | -
L-sorbitol dehydrogenase (L-sorbose-producing) | L-glucitol + NAD => H+ + L-sorbose + NADH | cytosol | 1.1.1.14 | P36624 | -
mannose-1-phosphate guanylyltransferase | D-mannose 1-phosphate + GTP + H+ => diphosphate + GDP-alpha-D-mannose | cytosol | 2.7.7.13 | O60064 | -
phosphomannomutase | D-mannose 1-phosphate <=> D-mannose 6-phosphate | cytosol | 5.4.2.8 | Q9UTJ2 | -
mannose-6-phosphate isomerase | D-mannose 6-phosphate <=> D-fructose 6-phosphate | cytosol | 5.3.1.8 | O43014 | -
6-phosphofructo-2-kinase | ATP + D-fructose 6-phosphate => ADP + beta-D-fructose 2,6-bisphosphate + H+ | cytosol | 2.7.1.105 | Q8TFH0 | -
fructose-2,6-bisphosphate 2-phosphatase | beta-D-fructose 2,6-bisphosphate + H2O => D-fructose 6-phosphate + phosphate | cytosol | 3.1.3.46 | Q9UTK9 or Q9URZ7 | -
fructose-1-phosphate kinase | ATP + D-fructose 1-phosphate => ADP + D-fructose 1,6-bisphosphate + H+ | cytosol | - | - | -
2-O-(6-phospho-alpha-D-mannosyl)-D-glycerate 6-phosphomannohydrolase | H2O + 2-O-(6-phospho-alpha-D-mannosyl)-D-glycerate => D-mannose 6-phosphate + D-Glycerate | vacuole | 3.2.1.24 | Q9UT61 | -
Alpha-mannosidase (EC 3.2.1.24) (Alpha-D-mannoside mannohydrolase) | H2O + alpha-D-mannoside => alpha-D-mannopyranose + non glycosylated sugar acceptor | vacuole | 3.2.1.24 | Q9UT61 | -
ATP:D-fructose-6-phosphate 2-phosphotransferase | ATP + beta-D-Fructose 6-phosphate => ADP + beta-D-fructose 2,6-bisphosphate + H+ | cytosol | 2.7.1.105, 3.1.3.46 | Q9UTK9 | -